Lactobacillus parabuchneri strain FAM21823 (Tjmoutinho/Lactobacillus): genome-scale metabolic model of Lentilactobacillus parabuchneri
File 152331.17.xml in the GitHub repository Tjmoutinho/Lactobacillus.

The model has 1112 reactions, 1191 metabolites and 609 genes. Metabolites by compartment: cytosol 1094, extracellular 97.
The model file names no subsystems; reactions are grouped by the subsystem or pathway that their identifiers have in BiGG, VMH, KEGG or MetaCyc, so a group may be only a fragment of its pathway.

Subsystems (reactions, genes):
- Reactions with no subsystem: 283, 214
- Transport: 102, 101
- Exchange and demand reactions: 98, 0
- Purine metabolism: 50, 42
- Pyrimidine metabolism: 38, 36
- Arginine and proline metabolism: 22, 16
- Porphyrin and chlorophyll metabolism: 19, 5
- Glycolysis / Gluconeogenesis: 18, 28
- Glycine, serine and threonine metabolism: 18, 28
- Fatty acid biosynthesis: 18, 4
- Galactose metabolism: 16, 12
- Pentose phosphate pathway: 16, 26
- Cysteine and methionine metabolism: 15, 13
- Pentose and glucuronate interconversions: 14, 21
- Fatty acid elongation: 13, 4
- Alanine, aspartate and glutamate metabolism: 13, 18
- Histidine metabolism: 13, 11
- Phenylalanine, tyrosine and tryptophan biosynthesis: 13, 13
- Amino sugar and nucleotide sugar metabolism: 13, 13
- Pyruvate metabolism: 12, 17
- Pantothenate and CoA biosynthesis: 11, 10
- One carbon pool by folate: 11, 8
- Nicotinate and nicotinamide metabolism: 11, 13
- Terpenoid backbone biosynthesis: 10, 9
- Folate biosynthesis: 9, 7
- Starch and sucrose metabolism: 9, 9
- Glycerophospholipid metabolism: 9, 10
- Ubiquinone and other terpenoid-quinone biosynthesis: 9, 9
- Primary bile acid biosynthesis: 8, 7
- Riboflavin metabolism: 8, 6
- Glyoxylate and dicarboxylate metabolism: 8, 8
- Peptidoglycan biosynthesis: 7, 5
- Propanoate metabolism: 7, 9
- Lysine biosynthesis: 7, 4
- Vitamin B6 metabolism: 7, 6
- Naphthalene degradation: 7, 6
- Thiamine metabolism: 6, 7
- Valine, leucine and isoleucine biosynthesis: 6, 4
- Anthocyanin biosynthesis: 6, 1
- Glutathione metabolism: 5, 7
- Fructose and mannose metabolism: 5, 6
- Valine, leucine and isoleucine degradation: 5, 6
- Ether lipid metabolism: 4, 2
- Phenylalanine metabolism: 4, 7
- Glycerolipid metabolism: 4, 9
- Streptomycin biosynthesis: 4, 5
- Atrazine degradation: 4, 2
- Geraniol degradation: 4, 4
- Retinol metabolism: 4, 6
- alpha-Linolenic acid metabolism: 3, 3
- Fatty Acid Degradation: 3, 9
- Lysine degradation: 3, 2
- Butanoate metabolism: 3, 2
- superpathway of chorismate metabolism: 3, 1
- Drug metabolism - cytochrome P450: 3, 5
- Tryptophan metabolism: 3, 2
- D-Glutamine and D-glutamate metabolism: 3, 3
- Benzoate degradation: 2, 4
- Limonene and pinene degradation: 2, 1
- Methane metabolism: 2, 3
- beta-Alanine metabolism: 2, 2
- Phosphonate and phosphinate metabolism: 2, 2
- Ascorbate and aldarate metabolism: 2, 2
- Taurine and hypotaurine metabolism: 2, 3
- Inositol phosphate metabolism: 2, 1
- Steroid biosynthesis: 2, 1
- Arachidonic acid metabolism: 2, 1
- Polycyclic aromatic hydrocarbon degradation: 2, 1
- Chloroalkane and chloroalkene degradation: 2, 5
- Carbon fixation in photosynthetic organisms: 2, 3
- D-Alanine metabolism: 2, 2
- Citrate cycle (TCA cycle): 2, 2
- Carotenoid biosynthesis: 2, 2
- Zeatin biosynthesis: 2, 1
- Drug metabolism - other enzymes: 2, 2
- C5-Branched dibasic acid metabolism: 2, 2
- Tyrosine metabolism: 2, 7
- glycine betaine biosynthesis IV (from glycine): 2, 0
- S-adenosyl-L-methionine cycle I: 1, 1
- homospermidine biosynthesis: 1, 1
- superpathway of (Kdo)2-lipid A biosynthesis: 1, 1
- (aminomethyl)phosphonate degradation: 1, 1
- Tropane, piperidine and pyridine alkaloid biosynthesis: 1, 1
- 2-deoxy-D-glucose 6-phosphate degradation: 1, 3
- pyruvate fermentation to opines: 1, 1
- L-proline biosynthesis II (from arginine): 1, 2
- poly(ribitol phosphate) wall teichoic acid biosynthesis I (B. subtilis): 1, 1
- fructan biosynthesis: 1, 2
- glycerol degradation I: 1, 1
- citrate lyase activation: 1, 1
- Sphingolipid metabolism: 1, 1
- Clavulanic acid biosynthesis: 1, 2
- Aminobenzoate degradation: 1, 1
- acetyl-CoA fermentation to butanoate II: 1, 3
- Synthesis and degradation of ketone bodies: 1, 1
- 1,3-propanediol biosynthesis (engineered): 1, 1
- Lipoic acid metabolism: 1, 7
- Selenocompound metabolism: 1, 1
- Flavone and flavonol biosynthesis: 1, 1
- rubber biosynthesis: 1, 1
- Nitrogen metabolism: 1, 1
- sophoraflavanone G biosynthesis: 1, 1
- heterolactic fermentation: 1, 2
- ATP biosynthesis: 1, 4
- Lipopolysaccharide biosynthesis: 1, 1
- superpathway of methylglyoxal degradation: 1, 2
- dibenzothiophene desulfurization: 1, 1
- Toluene degradation: 1, 3
- Cyanoamino acid metabolism: 1, 1
- Metabolism of xenobiotics by cytochrome P450: 1, 5
- Glycosphingolipid biosynthesis - ganglio series: 1, 1
- L-methionine salvage from L-homocysteine: 1, 1
- L-lysine biosynthesis V: 1, 1
- Sesquiterpenoid and triterpenoid biosynthesis: 1, 1
- Styrene degradation: 1, 1
- sedoheptulose bisphosphate bypass: 1, 2
- pentose phosphate pathway (oxidative branch) I: 1, 1
- superpathway of pentose and pentitol degradation: 1, 2
- L-leucine degradation I: 1, 0
- L-isoleucine degradation I: 1, 0
- enterobacterial common antigen biosynthesis: 1, 0

Biomass reaction GramPositiveBiomass auto biomass: 41.2914 ATP + 0.00793966 NAD + 0.00793966 NADP + 0.00793966 CoA + 0.00793966 FAD + 0.00793966 Pyridoxal phosphate + 0.00793966 S-Adenosyl-L-methionine + 0.261005 L-Glutamate + 0.00793966 Heme + 0.00793966 Mn2+ + 0.409331 Glycine + 0.00793966 Zn2+ + 0.267561 L-Alanine + 0.0424026 GTP + 0.323695 L-Lysine + 0.148326 L-Aspartate + 0.00793966 GSH + 0.00793966 Sulfate + 0.193398 L-Arginine + 0.0261242 CTP + 0.261005 L-Glutamine + 0.216753 L-Serine + 0.00793966 TPP + 0.00793966 Cu2+ + 0.113498 L-Methionine + 0.0282247 UTP + 0.00793966 Ca2+ + 0.0544956 L-Tryptophan + 0.176189 L-Phenylalanine + 41.257 H+ + 0.11104 L-Tyrosine + 0.056954 L-Cysteine + 0.00793966 Tetrahydrofolate + 0.00793966 Cl- + 0.34746 L-Leucine + 0.0152275 dATP + 0.00793966 Putrescine + 0.0819482 L-Histidine + 0.161028 L-Proline + 0.148326 L-Asparagine + 0.00793966 Co2+ + 0.307716 L-Valine + 0.186842 L-Threonine + 0.00793966 Calomide + 0.00793966 10-Formyltetrahydrofolate + 0.00793966 K+ + 0.00793966 Riboflavin + 0.0116477 dGTP + 0.00793966 Mg + 0.00793966 Spermidine + 0.270429 L-Isoleucine + 0.00793966 5-Methyltetrahydrofolate + 0.0116477 dCTP + 0.0152275 TTP + 0.00793966 Siroheme + 0.00180606 Bactoprenyl diphosphate + 0.00793966 Fe2+ + 0.00793966 fe3 + 0.00180606 tcam + 0.00793966 ACP + 0.00793966 2-Demethylmenaquinone 8 + 0.00793966 Menaquinone 8 + 0.00858713 phosphatidylethanolamine dioctadecanoyl + 0.00858713 Phosphatidylglycerol dioctadecanoyl + 0.00793966 Ubiquinone-8 + 0.00180606 Peptidoglycan polymer (n subunits) + 0.00180606 glycerol teichoic acid (n=45), linked, unsubstituted + 0.00180606 glycerol teichoic acid (n=45), linked, D-ala substituted + 0.00180606 glycerol teichoic acid (n=45), linked, glucose substituted + 0.00858713 Diisoheptadecanoylphosphatidylethanolamine + 0.00858713 Dianteisoheptadecanoylphosphatidylethanolamine + 0.00858713 Diisoheptadecanoylphosphatidylglycerol + 0.00858713 Dianteisoheptadecanoylphosphatidylglycerol + 0.00180606 Stearoyllipoteichoic acid (n=24), linked, unsubstituted + 0.00180606 Isoheptadecanoyllipoteichoic acid (n=24), linked, unsubstituted + 0.00180606 Anteisoheptadecanoyllipoteichoic acid (n=24), linked, unsubstituted + 0.00180606 Stearoyllipoteichoic acid (n=24), linked, glucose substituted + 0.00180606 Isoheptadecanoyllipoteichoic acid (n=24), linked, glucose substituted + 0.00180606 Anteisoheptadecanoyllipoteichoic acid (n=24), linked, glucose substituted + 0.00180606 Stearoyllipoteichoic acid (n=24), linked, N-acetyl-D-glucosamine + 0.00180606 Isoheptadecanoyllipoteichoic acid (n=24), linked, N-acetyl-D-glucosamine + 0.00180606 Anteisoheptadecanoyllipoteichoic acid (n=24), linked, N-acetyl-D-glucosamine + 0.00180606 Stearoyllipoteichoic acid (n=24), linked, D-alanine substituted + 0.00180606 Isoheptadecanoyllipoteichoic acid (n=24), linked, D-alanine substituted + 0.00180606 Anteisoheptadecanoyllipoteichoic acid (n=24), linked, D-alanine substituted + 0.00858713 Stearoylcardiolipin (B. subtilis) + 0.00858713 Isoheptadecanoylcardiolipin (B. subtilis) + 0.00858713 Anteisoheptadecanoylcardiolipin (B. subtilis) + Protein biosynthesis + DNA replication + RNA transcription => 45.354 H2O + 41.257 ADP + 41.2491 Phosphate + 0.184897 PPi + 0.00793966 Dimethylbenzimidazole + 0.00793966 Cobinamide + Biomass + 0.00793966 apo-ACP + 0.00722423 Peptidoglycan polymer (n-1 subunits)